One subsystem of AGORA2 Bacillus cereus str Schrouff, a genome-scale metabolic model of Bacillus cereus str Schrouff, version 2.01: 9 reactions and 22 genes.

1. 3-Hydroxyisobutyryl-Coenzyme A Hydrolase, EC 3.1.2.4
   3-hydroxypropanoyl-CoA(4-) + H2O → 3-hydroxypropionate + CoA + H+  (cytosol)
   Genes: WP_000134894.1 or IAW_RS13295

2. Aminobutyraldehyde Dehydrogenase, EC 1.2.1.-, 1.2.1.19, 1.2.1.3
   4-Aminobutanal + H2O + NAD+ → 4-Aminobutanoate + 2 H+ + NADH  (cytosol)
   Genes: (IAW_RS17945 or IAW_RS07060 or WP_000028385.1 or WP_000716437.1) or (IAW_RS05680 or WP_000414849.1 or IAW_RS12985 or WP_000591707.1)

3. 4-Aminobutyraldehyde:nad[c]+ oxidoreductase, EC 1.2.1.3
   4-Aminobutanal + H2O + NADP+ ⇌ 4-Aminobutanoate + 2 H+ + NADPH  (cytosol)
   Genes: WP_000716437.1 or WP_000028385.1 or IAW_RS17945 or IAW_RS07060

4. Aspartate 1-Decarboxylase, EC 4.1.1.11, 4.1.1.15
   L-aspartate + H+ → beta-alanine + CO2  (cytosol)
   Genes: 718221.3.3411.peg

5. B-alanine-pyruvate aminotransferase, EC 2.6.1.18
   beta-alanine + Pyruvate ⇌ L-alanine + 3-oxopropanoate  (cytosol)
   Genes: WP_000648395.1 or WP_000312919.1

6. N-(D-1-carboxyethyl)-beta-alanine:NAD+ oxidoreductase(beta-alanine-forming)
   beta-Alanopine + H2O + NAD+ ⇌ beta-alanine + H+ + NADH + Pyruvate  (cytosol)
   Genes: IAW_RS13805 or WP_000637207.1 or IAW_RS28185

7. N-Acetyl-beta-alanine amidohydrolase
   H2O + N-Acetyl-beta-alanine ⇌ Acetate + beta-alanine  (cytosol)
   Genes: WP_016077279.1 or IAW_RS04145

8. beta-Alanyl-CoA cmmonia-lyase
   beta-Alanyl-CoA ⇌ H+ + Ammonium + acryloyl-CoA(4-)  (cytosol)
   Genes: WP_016077221.1 or WP_016077394.1 or IAW_RS01390 or IAW_RS07085

9. Beta-Aminopropion Aldehyde:NAD+ Oxidoreductase
   beta-Aminopropion aldehyde + H2O + NAD+ → beta-alanine + 2 H+ + NADH  (cytosol)
   Genes: WP_000716437.1 or WP_000028385.1 or IAW_RS07060 or IAW_RS17945

Subsystem: Beta-alanine metabolism